A KEGG organism pathway
Organism: Burkholderia mallei BMQ (Prokaryotes > Bacteria > Betaproteobacteria > Burkholderia)
Derived from the reference map by orthology, which does not show that the pathway is active here.

## Reaction sequence 1 (genes listed for only part of it)
1) L-Aspartate => 4-Phospho-L-aspartate. ATP + L-Aspartate <=> ADP + 4-Phospho-L-aspartate (R00480, EC 2.7.2.4). Catalysed by aspartate kinase: DM76_274.
2) 4-Phospho-L-aspartate => L-Aspartate 4-semialdehyde. L-Aspartate 4-semialdehyde + Orthophosphate + NADP+ <=> 4-Phospho-L-aspartate + NADPH + H+ (R02291, EC 1.2.1.11). Catalysed by aspartate-semialdehyde dehydrogenase: asd (DM76_4000).
3) L-Aspartate 4-semialdehyde <=> L-Homoserine. L-Homoserine + NAD+ <=> L-Aspartate 4-semialdehyde + NADH + H+ (R01773, EC 1.1.1.3). Catalysed by homoserine dehydrogenase: DM76_2. Alternatively: L-Homoserine + NADP+ <=> L-Aspartate 4-semialdehyde + NADPH + H+ (R01775, EC 1.1.1.3). Catalysed by homoserine dehydrogenase: DM76_2.
4) L-Homoserine <=> O-Succinyl-L-homoserine. Succinyl-CoA + L-Homoserine <=> CoA + O-Succinyl-L-homoserine (R01777, EC 2.3.1.46). Catalysed by homoserine O-acetyltransferase/O-succinyltransferase: metX (DM76_429).
5) O-Succinyl-L-homoserine => L-Cystathionine. Reaction R03260. No gene is listed for this step.
6) From the product of step 3: L-Homoserine => O-Phospho-L-homoserine. Reaction R01771. No gene is listed for this step.
7) O-Phospho-L-homoserine => L-Cystathionine. Reaction R13363. No gene is listed for this step.
8) L-Cystathionine => L-Homocysteine. L-Cystathionine + H2O <=> L-Homocysteine + Ammonia + Pyruvate (R01286, EC 4.4.1.13). Catalysed by cysteine-S-conjugate beta-lyase: metC (DM76_3146).
9) L-Homocysteine => L-Methionine. 5-Methyltetrahydrofolate + L-Homocysteine <=> Tetrahydrofolate + L-Methionine (R00946, EC 2.1.1.13). Catalysed by 5-methyltetrahydrofolate--homocysteine methyltransferase: metH (DM76_738), DM76_739. Alternatively: 5-Methyltetrahydropteroyltri-L-glutamate + L-Homocysteine <=> Tetrahydropteroyltri-L-glutamate + L-Methionine (R04405, EC 2.1.1.14). Catalysed by 5-methyltetrahydropteroyltriglutamate--homocysteine methyltransferase: metE (DM76_1775).

## Reaction sequence 2 (genes listed for only part of it)
1) L-Methionine => S-Adenosyl-L-methionine. Orthophosphate + Diphosphate + S-Adenosyl-L-methionine <=> ATP + L-Methionine + H2O (R00177, EC 2.5.1.6). Catalysed by S-adenosylmethionine synthetase: metK (DM76_445).
2) S-Adenosyl-L-methionine => S-Adenosyl-L-homocysteine. Reaction R04858. No gene is listed for this step.
3) S-Adenosyl-L-homocysteine => L-Homocysteine. S-Adenosyl-L-homocysteine + H2O <=> Adenosine + L-Homocysteine (R00192, EC 3.13.2.1). Catalysed by adenosylhomocysteinase: ahcY (DM76_859).
4) L-Serine + L-Homocysteine => L-Cystathionine. Reaction R01290. No gene is listed for this step.

## Further reactions
* S-Adenosylmethioninamine => 5'-Methylthioadenosine. S-Adenosylmethioninamine + Putrescine <=> 5'-Methylthioadenosine + Spermidine (R01920, EC 2.5.1.16). Catalysed by spermidine synthase: DM76_645.
* 5'-Methylthioadenosine => 5-Methylthio-D-ribose. 5'-Methylthioadenosine + H2O <=> Adenine + 5-Methylthio-D-ribose (R01401, EC 3.2.2.9). Catalysed by adenosylhomocysteine nucleosidase: mtnN (DM76_2121).
* 5'-Methylthioadenosine => S-Methyl-5-thio-D-ribose 1-phosphate. 5'-Methylthioadenosine + Orthophosphate <=> Adenine + S-Methyl-5-thio-D-ribose 1-phosphate (R01402, EC 2.4.2.28). Catalysed by purine-nucleoside/S-methyl-5'-thioadenosine phosphorylase / adenosine deaminase: DM76_3155.
* 4-Methylthio-2-oxobutanoic acid => L-Methionine. 4-Methylthio-2-oxobutanoic acid + L-Glutamate <=> L-Methionine + 2-Oxoglutarate (R07396, EC 2.6.1.57). Catalysed by aromatic-amino-acid transaminase: tyrB (DM76_3719), DM76_4837.
* S-Adenosyl-L-homocysteine => S-Ribosyl-L-homocysteine. S-Adenosyl-L-homocysteine + H2O <=> S-Ribosyl-L-homocysteine + Adenine (R00194, EC 3.2.2.9). Catalysed by adenosylhomocysteine nucleosidase: mtnN.
* L-Serine <=> O-Acetyl-L-serine. L-Serine + Acetyl-CoA <=> O-Acetyl-L-serine + CoA (R00586, EC 2.3.1.30). Catalysed by serine O-acetyltransferase: cysE (DM76_283), DM76_3435, DM76_4353.
* L-Methionine => Methanethiol. L-Methionine + H2O <=> Methanethiol + Ammonia + 2-Oxobutanoate (R00654, EC 4.4.1.11). Catalysed by methionine-gamma-lyase: DM76_4904.
* Methanethiol => L-Methionine. O-Acetyl-L-homoserine + Methanethiol <=> L-Methionine + Acetate (R00651, EC 2.5.1.49). Catalysed by O-acetylhomoserine (thiol)-lyase: DM76_4592.
* S-Adenosyl-L-methionine => N-Acyl-L-homoserine lactone + 5'-Methylthioadenosine. Acyl-[acyl-carrier protein] + S-Adenosyl-L-methionine <=> Acyl-carrier protein + 5'-Methylthioadenosine + N-Acyl-L-homoserine lactone (R08940, EC 2.3.1.184). Catalysed by acyl homoserine lactone synthase: DM76_4875; acyl homoserine lactone synthase: DM76_3857.
* L-Homoserine => O-Acetyl-L-homoserine. Acetyl-CoA + L-Homoserine <=> CoA + O-Acetyl-L-homoserine (R01776, EC 2.3.1.31). Catalysed by homoserine O-acetyltransferase/O-succinyltransferase: metX.
* O-Acetyl-L-homoserine => L-Homocysteine. O-Acetyl-L-homoserine + Hydrogen sulfide <=> L-Homocysteine + Acetate (R01287, EC 2.5.1.49). Catalysed by O-acetylhomoserine (thiol)-lyase: DM76_4592.
* O-Acetyl-L-homoserine => L-Homocysteine. O-Acetyl-L-homoserine + Thiosulfate + Thioredoxin + H+ <=> L-Homocysteine + Sulfite + Thioredoxin disulfide + Acetate (R02026). Catalysed by O-acetylhomoserine (thiol)-lyase: DM76_4592.
* 2-Oxobutanoate <=> (S)-2-Aminobutanoate. (S)-2-Aminobutanoate + 2-Oxoglutarate <=> 2-Oxobutanoate + L-Glutamate (R10991, EC 2.6.1.42). Catalysed by branched-chain amino acid aminotransferase: ilvE (DM76_1665).
* (S)-2-Aminobutanoate => gamma-L-Glutamyl-L-2-aminobutyrate. ATP + L-Glutamate + (S)-2-Aminobutanoate <=> ADP + Orthophosphate + gamma-L-Glutamyl-L-2-aminobutyrate (R10993, EC 6.3.2.2). Catalysed by glutamate---cysteine ligase: gshA (DM76_1500), gshA (DM76_794).
* gamma-L-Glutamyl-L-2-aminobutyrate => Ophthalmate. ATP + gamma-L-Glutamyl-L-2-aminobutyrate + Glycine <=> ADP + Orthophosphate + Ophthalmate (R10994, EC 6.3.2.3). Catalysed by glutathione synthase: gshB (DM76_795).
* O-Succinyl-L-homoserine => L-Homocysteine. O-Succinyl-L-homoserine + Hydrogen sulfide <=> L-Homocysteine + Succinate (R01288, EC 2.5.1.-). Catalysed by O-succinylhomoserine sulfhydrylase: metZ (DM76_3988).
* L-Cysteine <=> Pyruvate. L-Cysteine + H2O <=> Hydrogen sulfide + Pyruvate + Ammonia (R00782, EC 4.4.1.13). Catalysed by cysteine-S-conjugate beta-lyase: metC.
* Mercaptopyruvate => Pyruvate. Mercaptopyruvate + Thioredoxin <=> Hydrogen sulfide + Pyruvate + Thioredoxin disulfide (R03105, EC 2.8.1.2). Catalysed by thiosulfate/3-mercaptopyruvate sulfurtransferase: DM76_4110.
* D-Cysteine => Pyruvate. D-Cysteine + H2O <=> Hydrogen sulfide + Ammonia + Pyruvate (R01874, EC 4.4.1.15). Catalysed by D-cysteine desulfhydrase: DM76_2306.
* L-Cystine => Thiocysteine. L-Cystine + H2O <=> Pyruvate + Ammonia + Thiocysteine (R02408, EC 4.4.1.13). Catalysed by cysteine-S-conjugate beta-lyase: metC.
* L-Serine => Dehydroalanine. L-Serine <=> Dehydroalanine + H2O (R00590, EC 4.3.1.17). Catalysed by L-serine dehydratase: DM76_1099.
* O-Phospho-L-serine <=> 3-Phosphonooxypyruvate. O-Phospho-L-serine + 2-Oxoglutarate <=> 3-Phosphonooxypyruvate + L-Glutamate (R04173, EC 2.6.1.52). Catalysed by phosphoserine aminotransferase: serC (DM76_248), serC (DM76_1802).
* 3-Phosphonooxypyruvate <=> 3-Phospho-D-glycerate. 3-Phospho-D-glycerate + NAD+ <=> 3-Phosphonooxypyruvate + NADH + H+ (R01513, EC 1.1.1.95). Catalysed by D-3-phosphoglycerate dehydrogenase / 2-oxoglutarate reductase: DM76_1519.
* 1-Aminocyclopropane-1-carboxylate => 2-Oxobutanoate. 1-Aminocyclopropane-1-carboxylate + H2O <=> 2-Oxobutanoate + Ammonia (R00997, EC 3.5.99.7). Catalysed by 1-aminocyclopropane-1-carboxylate deaminase: DM76_3457.
* O-Acetyl-L-serine => S-Sulfo-L-cysteine. O-Acetyl-L-serine + Thiosulfate <=> S-Sulfo-L-cysteine + Acetate (R03132, EC 2.5.1.144). Catalysed by S-sulfo-L-cysteine synthase (O-acetyl-L-serine-dependent): cysM (DM76_1816).
* L-Methionine S-oxide => L-Methionine. L-Methionine + Thioredoxin disulfide + H2O <=> L-Methionine S-oxide + Thioredoxin (R02025, EC 1.8.4.14). Catalysed by L-methionine (R)-S-oxide reductase: DM76_1920.
* (2R)-3-Sulfolactate <=> 3-Sulfopyruvate. (2R)-3-Sulfolactate + NAD+ <=> 3-Sulfopyruvate + NADH + H+ (R07136, EC 1.1.1.37). Catalysed by malate dehydrogenase: mdh (DM76_4024).

The pathway described above: Cysteine and methionine metabolism - Burkholderia mallei BMQ
KEGG pathway bmaq00270
Class: Metabolism > Amino acid metabolism

Cysteine and methionine are sulfur-containing amino acids. Cysteine is synthesized from serine through different pathways in different organism groups. In bacteria and plants, cysteine is converted from serine (via acetylserine) by transfer of hydrogen sulfide. In animals, methionine-derived homocysteine is used as sulfur source and its condensation product with serine (cystathionine) is converted to cysteine. Cysteine is metabolized to pyruvate in multiple routes. Methionine is an essential amino acid, which animals cannot synthesize. In bacteria and plants, methionine is synthesized from aspartate. S-Adenosylmethionine (SAM), synthesized from methionine and ATP, is a methyl group donor in many important transfer reactions including DNA methylation for regulation of gene expression. SAM may also be used to regenerate methionine in the methionine salvage pathway.
